One subsystem of EMBL GEMs Aeromonas hydrophila subsp hydrophila ATCC 7966, a genome-scale metabolic model of Aeromonas hydrophila subsp hydrophila ATCC 7966: 23 reactions and 34 genes.
The model file names no subsystems; reactions are grouped by the subsystem or pathway that their identifiers have in BiGG, VMH, KEGG or MetaCyc, so a group may be only a fragment of its pathway.

- Ethanol + NADP+ <-> Acetaldehyde + H+ + NADPH in the cytosol. Alcohol dehydrogenase (ethanol, NADP) (EC 1.1.1.1, 1.1.1.184, 1.1.1.2), encoded by YP_858506.1.
- D-Glycerate 2-phosphate <-> H2O + Phosphoenolpyruvate in the cytosol. Enolase (EC 4.2.1.11), encoded by YP_855364.1.
- ADP + H+ + Phosphoenolpyruvate -> ATP + Pyruvate in the cytosol. Pyruvate kinase (EC 2.7.1.40), encoded by YP_854554.1 or YP_855888.1 or YP_856777.1 or YP_857554.1.
- CoA + NAD+ + Pyruvate -> Acetyl-CoA + CO2 + NADH in the cytosol. Pyruvate dehydrogenase (EC 2.3.1.12), encoded by YP_858300.1 and YP_858301.1 and YP_858302.1.
- CoA + Pyruvate + 2 Oxidized ferredoxin -> Acetyl-CoA + CO2 + H+ + 2 Reduced ferredoxin in the cytosol. Pyruvate-ferredoxin oxidoreductase (EC 1.2.7.1, 1.2.7.11), encoded by YP_856035.1.
- ATP + H2O + Pyruvate -> AMP + 2 H+ + Phosphoenolpyruvate + Phosphate in the cytosol. Phosphoenolpyruvate synthase (EC 2.7.9.2), encoded by YP_857199.1.
- D-Glycerate 2-phosphate <-> 3-Phospho-D-glycerate in the cytosol. Phosphoglycerate mutase (EC 5.4.2.12), encoded by YP_854823.1 or YP_856157.1 or YP_856486.1.
- 3-Phospho-D-glycerate + ATP <-> 3-Phospho-D-glyceroyl phosphate + ADP in the cytosol. Phosphoglycerate kinase (EC 2.7.2.3), encoded by YP_855323.1.
- Glyceraldehyde 3-phosphate + NAD+ + Phosphate <-> 3-Phospho-D-glyceroyl phosphate + H+ + NADH in the cytosol. Glyceraldehyde-3-phosphate dehydrogenase (EC 1.2.1.59), encoded by YP_857850.1 or YP_858088.1.
- D-Fructose 6-phosphate <-> Dihydroxyacetone + Glyceraldehyde 3-phosphate in the cytosol. Fructose 6-phosphate aldolase (EC 4.1.2), encoded by YP_857358.1.
- D-Fructose 1,6-bisphosphate <-> Dihydroxyacetone phosphate + Glyceraldehyde 3-phosphate in the cytosol. Fructose-bisphosphate aldolase (EC 4.1.2.13), encoded by YP_855324.1.
- Dihydroxyacetone phosphate <-> Glyceraldehyde 3-phosphate in the cytosol. Triose-phosphate isomerase (EC 5.3.1.1), encoded by YP_856905.1.
- D-Fructose 1,6-bisphosphate + H2O -> D-Fructose 6-phosphate + Phosphate in the cytosol. Fructose-bisphosphatase (EC 3.1.3.11), encoded by YP_854997.1 or YP_856533.1.
- ATP + D-Fructose 6-phosphate -> ADP + D-Fructose 1,6-bisphosphate + H+ in the cytosol. Phosphofructokinase (EC 2.7.1.11), encoded by YP_856906.1.
- D-Glucose 6-phosphate <-> D-Fructose 6-phosphate in the cytosol. Glucose-6-phosphate isomerase (EC 5.3.1.9), encoded by YP_854687.1.
- D-Glucose 6-phosphate + H2O -> D-Glucose + Phosphate in the cytosol. Glucose-6-phosphate phosphatase (EC 3.1.3.9), encoded by YP_855015.1.
- ATP + D-Glucose -> ADP + D-Glucose 6-phosphate + H+ in the cytosol. Hexokinase (D-glucose:ATP) (EC 2.7.1.2), encoded by YP_855890.1 or YP_856062.1 or YP_856971.1.
- Glycogen -> Branching glycogen in the cytosol. 1,4-alpha-glucan branching enzyme (glycogen -> bglycogen) (EC 2.4.1.18), encoded by YP_858086.1.
- Branching glycogen + Phosphate -> D-Glucose 1-phosphate in the cytosol. Glycogen phosphorylase (EC 2.4.1.1), encoded by YP_856946.1.
- ATP + D-Glucose 1-phosphate + H+ -> ADPglucose + Diphosphate in the cytosol. Glucose-1-phosphate adenylyltransferase (EC 2.7.7.27), encoded by YP_857248.1 or YP_858251.1.
- ADPglucose -> ADP + Glycogen + H+ in the cytosol. Glycogen synthase (ADPGlc) (EC 2.4.1.21), encoded by YP_858252.1.
- Glycogen + Phosphate -> D-Glucose 1-phosphate in the cytosol. Glycogen phosphorylase, encoded by YP_856946.1.
- Branching glycogen -> Glycogen in the cytosol. Glycogen debranching enzyme (bglycogen -> glycogen) (EC 2.4.1.18), encoded by YP_858085.1.

Genes: YP_858506.1, YP_855364.1, YP_857358.1, YP_855324.1, YP_854997.1, YP_856533.1, YP_855015.1, YP_857850.1, YP_858088.1, YP_858086.1, YP_856946.1, YP_858252.1, YP_858085.1, YP_857248.1, YP_858251.1, YP_855890.1, YP_856062.1, YP_856971.1, YP_858300.1, YP_858301.1, YP_858302.1, YP_856906.1, YP_854687.1, YP_855323.1, YP_854823.1, YP_856157.1, YP_856486.1, YP_856035.1, YP_857199.1, YP_854554.1, YP_855888.1, YP_856777.1, YP_857554.1, YP_856905.1

Subsystem: Glycolysis / Gluconeogenesis